Path2Models BMID000000142738: Butirosin and neomycin biosynthesis
Organism: Ruminococcus obeum A2-162
1 reaction and 1 gene.
The model assigns no subsystems; reactions are grouped by the KEGG pathway of their KEGG reaction, so a group may be only a fragment of its pathway. Arrows are two-way because the pipeline did not curate directions.

1. ATP:D-glucose 6-phosphotransferase (MNXR2720_i), EC 2.7.1.1, 2.7.1.2
   H(+) + beta-D-glucose 6-phosphate(2-) + ADP ⇌ ATP + D-glucopyranose  (intracellular)
   Genes: CK5_34730
   KEGG R00299